pyruvate fermentation to (R)-acetoin II in an organism or community that the file does not name
Subsystem of filtered-Reactions.tbl (DriesClose/Validation-PaRMMoSaHN), a genome-scale metabolic model of an organism or community that the file does not name. It holds 7 reactions and 3 genes.

1. pyruvate:pyruvate acetaldehydetransferase (decarboxylating) (rxn00003_c0), EC 2.2.1.6, 4.1.3.18
   2 Pyruvate + H+ => CO2 + ALCTT  (cytosol)
   Genes: KMAKEL_08775 or KMAKEL_13665 or KMAKEL_18095

2. 2-Acetolactate pyruvate-lyase (carboxylating) (rxn02185_c0), EC 2.2.1.6, 4.1.3.18
   ALCTT + TPP <=> Pyruvate + 2-Hydroxyethyl-ThPP  (cytosol)
   Genes: KMAKEL_08775 or KMAKEL_13665 or KMAKEL_18095

3. pyruvate:thiamin diphosphate acetaldehydetransferase (decarboxylating) (rxn00011_c0), EC 2.2.1.6, 4.1.3.18
   Pyruvate + H+ + TPP => CO2 + 2-Hydroxyethyl-ThPP  (cytosol)
   Genes: KMAKEL_08775 or KMAKEL_13665 or KMAKEL_18095

4. (S)-2-Aceto-2-hydroxybutanoate pyruvate-lyase (carboxylating) (rxn03194_c0), EC 2.2.1.6, 4.1.3.18
   2-Hydroxyethyl-ThPP + 2-Oxobutyrate <=> TPP + 2-Aceto-2-hydroxybutanoate  (cytosol)
   Genes: KMAKEL_08775 or KMAKEL_13665 or KMAKEL_18095

5. (S)-2-Acetolactate pyruvate-lyase (carboxylating) (rxn15491_c0), EC 2.2.1.6, 4.1.3.18
   TPP + (2S)-2-hydroxy-2-methyl-3-oxobutanoate <=> Pyruvate + 2-Hydroxyethyl-ThPP  (cytosol)
   Genes: KMAKEL_08775 or KMAKEL_13665 or KMAKEL_18095

6. pyruvate:2-oxobutanoate acetaldehydetransferase (decarboxylating) (rxn08043_c0), EC 2.2.1.6, 4.1.3.18
   Pyruvate + H+ + 2-Oxobutyrate => CO2 + 2-Aceto-2-hydroxybutanoate  (cytosol)
   Genes: KMAKEL_08775 or KMAKEL_13665 or KMAKEL_18095

7. pyruvate:pyruvate acetaldehydetransferase (decarboxylating) (rxn15021_c0), EC 2.2.1.6, 4.1.3.18
   2 Pyruvate + H+ => CO2 + (2S)-2-hydroxy-2-methyl-3-oxobutanoate  (cytosol)
   Genes: KMAKEL_08775 or KMAKEL_13665 or KMAKEL_18095